Gut microbiome atlas model msp_0645: Purine metabolism
Organism: [Clostridium] sp. CAG:452 (metagenomic species pangenome msp_0645)
51 reactions.
The model file names no subsystems; reactions are grouped by the subsystem or pathway that their identifiers have in BiGG, VMH, KEGG or MetaCyc, so a group may be only a fragment of its pathway.

reaction | equation | compartment | EC | gene rule | PMID
rxn00062: ATP phosphohydrolase (protein-secreting) | H2O + ATP => ADP + Phosphate + H+ | cytosol | 3.6.1.3, 3.6.1.5, 3.6.1.8, 3.6.1.15, 3.6.3.1, 3.6.3.2, 3.6.3.3, 3.6.3.4, 3.6.3.5, 3.6.3.6, 3.6.3.7, 3.6.3.8, 3.6.3.9, 3.6.3.10, 3.6.3.11, 3.6.3.12, 3.6.3.14, 3.6.3.15, 3.6.3.16, 3.6.3.17, 3.6.3.18, 3.6.3.19, 3.6.3.20, 3.6.3.21, 3.6.3.22, 3.6.3.23, 3.6.3.24, 3.6.3.25, 3.6.3.26, 3.6.3.27, 3.6.3.28, 3.6.3.29, 3.6.3.30, 3.6.3.31, 3.6.3.32, 3.6.3.33, 3.6.3.34, 3.6.3.35, 3.6.3.36, 3.6.3.37, 3.6.3.38, 3.6.3.39, 3.6.3.40, 3.6.3.41, 3.6.3.42, 3.6.3.43, 3.6.3.44, 3.6.3.46, 3.6.3.47, 3.6.3.48, 3.6.3.49, 3.6.3.50, 3.6.3.51, 3.6.3.52, 3.6.3.53, 3.6.4.1, 3.6.4.2, 3.6.4.3, 3.6.4.4, 3.6.4.5, 3.6.4.6, 3.6.4.7, 3.6.4.8, 3.6.4.9, 3.6.4.10, 3.6.4.11, 3.6.1.- | - | -
rxn00097: ATP:AMP phosphotransferase | ATP + AMP <=> 2 ADP | cytosol | 2.7.4.3 | - | -
rxn00131: AMP phosphoribohydrolase | H2O + AMP <=> ribose-5-phosphate + Adenine | cytosol | 3.2.2.4 | - | -
rxn00139: AMP:pyrophosphate phosphoribosyltransferase | PRPP + Adenine => PPi + AMP | cytosol | 2.4.2.7, 2.4.2.8 | - | -
rxn00926: Adenine aminohydrolase | H2O + H+ + Adenine => NH3 + HYXN | cytosol | 3.5.4.2 | - | -
rxn00836: IMP:pyrophosphate phosphoribosyltransferase | PRPP + HYXN => PPi + IMP | cytosol | 2.4.2.8 | - | -
rxn00831: Inosine 5'-monophosphate phosphohydrolase | H2O + IMP => Phosphate + H+ + Inosine | cytosol | 3.1.3.5, 3.1.3.5 | - | -
rxn01299: Inosine ribohydrolase | H2O + Inosine <=> D-Ribose + HYXN | cytosol | 3.2.2.1, 3.2.2.2, 3.2.2.8 | - | -
rxn00927: Adenosine ribohydrolase | H2O + Adenosine <=> D-Ribose + Adenine | cytosol | 3.2.2.1, 3.2.2.7, 3.2.2.8 | - | -
rxn01226: Guanosine ribohydrolase | H2O + Guanosine <=> D-Ribose + Guanine | cytosol | 3.2.2.1, 3.2.2.8 | - | -
rxn01545: Xanthosine ribohydrolase | H2O + Xanthosine <=> D-Ribose + XAN | cytosol | 3.2.2.1, 3.2.2.8 | - | -
rxn01544: XMP:pyrophosphate phosphoribosyltransferase | PRPP + XAN => PPi + XMP | cytosol | 2.4.2.22, 2.4.2.8 | - | -
rxn00834: IMP:NAD+ oxidoreductase | H2O + NAD + IMP <=> NADH + H+ + XMP | cytosol | 1.1.1.205 | - | -
rxn00916: Xanthosine-5'-phosphate:ammonia ligase (AMP-forming) | ATP + NH3 + XMP <=> PPi + AMP + H+ + GMP | cytosol | 6.3.4.1, 6.3.5.2 | - | -
rxn00239: ATP:(d)GMP phosphotransferase | ATP + GMP <=> ADP + GDP | cytosol | 2.7.4.8 | - | -
rxn00913: Guanosine 5'-monophosphate phosphohydrolase | H2O + GMP => Phosphate + H+ + Guanosine | cytosol | 3.1.3.5, 3.1.3.5 | - | -
rxn01548: guanosine:orthophosphate ribosyltransferase | Phosphate + H+ + Guanosine <=> Guanine + Ribose 1-phosphate | cytosol | 2.4.2.1, 2.4.2.15 | - | -
rxn00915: GMP:pyrophosphate phosphoribosyltransferase | PRPP + Guanine => PPi + GMP | cytosol | 2.4.2.7, 2.4.2.8, 2.4.2.22 | - | -
rxn01446: Deoxyguanosine:orthophosphate ribosyltransferase | Phosphate + H+ + Deoxyguanosine <=> Guanine + deoxyribose-1-phosphate | cytosol | 2.4.2.1, 2.4.2.4 | - | -
rxn01859: Deoxyadenosine:orthophosphate ribosyltransferase | Phosphate + H+ + Deoxyadenosine <=> Adenine + deoxyribose-1-phosphate | cytosol | 2.4.2.1, 2.4.2.4 | - | -
rxn01138: Adenosine:orthophosphate ribosyltransferase | Phosphate + H+ + Adenosine <=> Adenine + Ribose 1-phosphate | cytosol | 2.4.2.1 | - | -
rxn01358: inosine:orthophosphate ribosyltransferase | Phosphate + H+ + Inosine <=> HYXN + Ribose 1-phosphate | cytosol | 2.4.2.1, 2.4.2.15 | - | -
rxn01985: Deoxyinosine:orthophosphate ribosyltransferase | Phosphate + H+ + Deoxyinosine <=> HYXN + deoxyribose-1-phosphate | cytosol | 2.4.2.1, 2.4.2.4 | - | -
rxn01649: Xanthosine:orthophosphate ribosyltransferase | Phosphate + H+ + Xanthosine <=> XAN + Ribose 1-phosphate | cytosol | 2.4.2.1 | - | -
rxn00917: Xanthosine-5'-phosphate:L-glutamine amido-ligase (AMP-forming) | H2O + ATP + L-Glutamine + XMP => PPi + AMP + L-Glutamate + H+ + GMP | cytosol | 6.3.5.2 | - | -
rxn01961: Xanthosine 5'-phosphate phosphohydrolase | H2O + XMP => Phosphate + H+ + Xanthosine | cytosol | 3.1.3.5, 3.1.3.5 | - | -
rxn00832: IMP 1,2-hydrolase (decyclizing) | H2O + IMP <=> FAICAR | cytosol | 3.5.4.10 | - | -
rxn00838: IMP:L-aspartate ligase (GDP-forming) | GTP + L-Aspartate + IMP <=> Phosphate + GDP + 2 H+ + Adenylosuccinate | cytosol | 6.3.4.4 | - | -
rxn00800: N6-(1,2-Dicarboxyethyl)AMP AMP-lyase | Adenylosuccinate <=> AMP + Fumarate | cytosol | 4.3.2.2 | - | -
rxn03136: 1-(5'-Phosphoribosyl)-5-amino-4-(N-succinocarboxamide)-imidazole | SAICAR <=> Fumarate + AICAR | cytosol | 4.3.2.2 | - | -
rxn03137: 10-Formyltetrahydrofolate:5'-phosphoribosyl-5-amino-4- | 10-Formyltetrahydrofolate + AICAR => Tetrahydrofolate + FAICAR | cytosol | 2.1.2.3 | - | -
rxn00132: Adenosine 5'-monophosphate phosphohydrolase | H2O + AMP => Phosphate + H+ + Adenosine | cytosol | 3.1.3.5, 3.1.3.5 | - | -
rxn01137: Adenosine aminohydrolase | H2O + H+ + Adenosine => NH3 + Inosine | cytosol | 3.5.4.4 | - | -
rxn00303: ATP:GTP 3'-pyrophosphotransferase | ATP + GTP => AMP + Guanosine 5'-triphosphate,3'-diphosphate | cytosol | 2.7.6.5 | - | -
rxn00304: GTP:pyruvate O2-phosphotransferase | GDP + Phosphoenolpyruvate => Pyruvate + GTP | cytosol | 2.7.1.40 | - | -
rxn00379: ATP:sulfate adenylyltransferase | ATP + Sulfate + H+ => PPi + APS | cytosol | 2.7.7.4 | - | -
rxn00361: ATP:adenylylsulfate 3'-phosphotransferase | ATP + APS => ADP + 3-phosphoadenylylsulfate | cytosol | 2.7.1.25 | - | -
rxn00790: 5-Phosphoribosylamine:pyrophosphate phosphoribosyltransferase | H2O + L-Glutamine + PRPP => PPi + L-Glutamate + 5-Phosphoribosylamine | cytosol | 2.4.2.14 | - | -
rxn02895: 5-Phospho-D-ribosylamine:glycine ligase (ADP-forming) | ATP + Glycine + 5-Phosphoribosylamine => ADP + Phosphate + H+ + GAR | cytosol | 6.3.4.13 | - | -
rxn03004: 10-Formyltetrahydrofolate:5'-phosphoribosylglycinamide | 10-Formyltetrahydrofolate + GAR => H+ + Tetrahydrofolate + N-Formyl-GAR | cytosol | 2.1.2.2 | - | -
rxn03084: 5'-Phosphoribosylformylglycinamide:L-glutamine amido-ligase | H2O + ATP + L-Glutamine + N-Formyl-GAR => ADP + Phosphate + L-Glutamate + H+ + 5'-Phosphoribosylformylglycinamidine | cytosol | 6.3.5.3 | - | -
rxn02937: 2-(Formamido)-N1-(5-phosphoribosyl)acetamidine cyclo-ligase | ATP + 5'-Phosphoribosylformylglycinamidine <=> ADP + Phosphate + H+ + AIR | cytosol | 6.3.3.1 | - | -
rxn01858: Deoxyadenosine aminohydrolase | H2O + H+ + Deoxyadenosine => NH3 + Deoxyinosine | cytosol | 3.5.4.4 | - | -
rxn03147: 1-(5-Phosphoribosyl)-5-amino-4-carboxyimidazole:L-aspartate ligase | ATP + L-Aspartate + 5'-Phosphoribosyl-4-carboxy-5-aminoimidazole => ADP + Phosphate + 2 H+ + SAICAR | cytosol | 6.3.2.6 | - | -
rxn05115: 5-carboxyamino-1-(5-phospho-D-ribosyl)imidazole carboxymutase | 5'-Phosphoribosyl-4-carboxy-5-aminoimidazole => H+ + 5-phosphoribosyl-5-carboxyaminoimidazole | cytosol | 5.4.99.18 | - | -
rxn05234: Ribonucleotide reductase: GTP | GTP + trdrd => H2O + dGTP + trdox | cytosol | 1.17.4.2 | - | -
rxn01352: dGTP triphosphohydrolase | H+ + Deoxyguanosine + Triphosphate => H2O + dGTP | cytosol | 3.1.5.1 | - | -
rxn01354: dATP:pyruvate O2-phosphotransferase | Phosphoenolpyruvate + dGDP => Pyruvate + dGTP | cytosol | 2.7.1.40 | - | -
rxn01444: ATP:deoxyguanosine 5'-phosphotransferase | ATP + Deoxyguanosine => ADP + dGMP | cytosol | 2.7.1.113 | - | -
rxn01445: 2'-Deoxyguanosine 5'-monophosphate phosphohydrolase | H2O + dGMP => Phosphate + H+ + Deoxyguanosine | cytosol | 3.1.3.5, 3.1.3.5 | - | -
rxn01509: ATP:(d)GMP phosphotransferase | ATP + dGMP <=> ADP + dGDP | cytosol | 2.7.4.12, 2.7.4.8 | - | -